Path2Models BMID000000141285: Inositol phosphate metabolism
Organism: Escherichia coli O9:H4 (strain HS)
7 reactions and 6 genes.
The model assigns no subsystems; reactions are grouped by the KEGG pathway of their KEGG reaction, so a group may be only a fragment of its pathway. Arrows are two-way because the pipeline did not curate directions.

1. D-glyceraldehyde-3-phosphate aldose-ketose-isomerase, EC 5.3.1.1
   glycerone phosphate <=> D-glyceraldehyde 3-phosphate  (intracellular)
   Genes: EcHS_A4150 or MetaCyc_GHHI_4142_MONOMER

2. myo-inositol-hexakisphosphate 4-phosphohydrolase, EC 3.1.3.26, 3.1.3.62
   H2O + 1D-myo-inositol hexakisphosphate <=> 1D-myo-inositol 1,2,3,5,6-pentakisphosphate(10-) + phosphate  (intracellular)
   Genes: EcHS_A1089 or MetaCyc_GHHI_1083_MONOMER

3. 1D-myo-Inositol 4-phosphate phosphohydrolase, EC 3.1.3.25
   H2O + 1D-myo-inositol 4-phosphate(2-) <=> myo-inositol + phosphate  (intracellular)
   Genes: EcHS_A2685 or MetaCyc_GHHI_2668_MONOMER

4. 1D-myo-Inositol 3-phosphate phosphohydrolase, EC 3.1.3.25
   H2O + 1D-myo-inositol 3-phosphate(2-) <=> myo-inositol + phosphate  (intracellular)
   Genes: EcHS_A2685 or MetaCyc_GHHI_2668_MONOMER

5. 1D-myo-Inositol 1-phosphate phosphohydrolase, EC 3.1.3.25
   H2O + 1D-myo-inositol 1-phosphate(2-) <=> myo-inositol + phosphate  (intracellular)
   Genes: EcHS_A2685

6. 1-Phosphatidyl-1D-myo-inositol-4,5-bisphosphate inositoltrisphosphohydrolase, EC 3.1.4.11
   H2O + 1-phosphatidyl-1D-myo-inositol 3,4-bisphosphate <=> H(+) + 1D-myo-inositol 1,4,5-trisphosphate + 1,2-diacyl-sn-glycerol  (intracellular)

7. 1D-myo-inositol-3-phosphate lyase (isomerizing), EC 5.5.1.4
   beta-D-glucose 6-phosphate(2-) <=> 1D-myo-inositol 3-phosphate(2-)  (intracellular)

Genes: EcHS_A4150, MetaCyc_GHHI_4142_MONOMER, EcHS_A2685, MetaCyc_GHHI_2668_MONOMER, EcHS_A1089, MetaCyc_GHHI_1083_MONOMER